Cardiolipin Biosynthesis CL(20:5(5Z,8Z,11Z,14Z,17Z)/18:4(6Z,9Z,12Z,15Z)/22:6(4Z,7Z,10Z,13Z,16Z,19Z)/20:5(5Z,8Z,11Z,14Z,17Z)) (PW332702)

Organism: Mus musculus
Category: Metabolic
Propagated by homology from PW246385

Description:
Cardiolipin (CL) is an important component of the inner mitochondrial membrane where it constitutes about 20% of the total lipid composition. It is essential for the optimal function of numerous enzymes that are involved in mitochondrial energy metabolism (Wikipedia). Cardiolipin biosynthesis occurs mainly in the mitochondria, but there also exists an alternative synthesis route for CDP-diacylglycerol that takes place in the endoplasmic reticulum. This second route may supplement this pathway. All membrane-localized enzymes are coloured dark green in the image. First, dihydroxyacetone phosphate (or glycerone phosphate) from glycolysis is used by the cytosolic enzyme glycerol-3-phosphate dehydrogenase [NAD(+)] to synthesize sn-glycerol 3-phosphate. Second, the mitochondrial outer membrane enzyme glycerol-3-phosphate acyltransferase esterifies an acyl-group to the sn-1 position of sn-glycerol 3-phosphate to form 1-acyl-sn-glycerol 3-phosphate (lysophosphatidic acid or LPA). Third, the enzyme 1-acyl-sn-glycerol-3-phosphate acyltransferase converts LPA into phosphatidic acid (PA or 1,2-diacyl-sn-glycerol 3-phosphate) by esterifying an acyl-group to the sn-2 position of the glycerol backbone. PA is then transferred to the inner mitochondrial membrane to continue cardiolipin synthesis. Fourth, magnesium-dependent phosphatidate cytidylyltransferase catalyzes the conversion of PA into CDP-diacylglycerol. Fifth, CDP-diacylglycerol--glycerol-3-phosphate 3-phosphatidyltransferase synthesizes phosphatidylglycerophosphate (PGP). Sixth, phosphatidylglycerophosphatase and protein-tyrosine phosphatase dephosphorylates PGP to form phosphatidylglycerol (PG). Last, cardiolipin synthase catalyzes the synthesis of cardiolipin by transferring a phosphatidyl group from a second CDP-diacylglycerol to PG. It requires a divalent metal cation cofactor.

Proteins:
Glycerol-3-phosphate dehydrogenase [NAD(+)], cytoplasmic (Gpd1, P13707); Glycerol-3-phosphate dehydrogenase [NAD(+)], cytoplasmic (Gpd1, Q5DTS5); 1-Acyl-sn-glycerol-3-phosphate acyltransferase epsilon (Agpat5, Q9D1E8); 1-acyl-sn-glycerol-3-phosphate acyltransferase epsilon (Agpat5, Q8CGN6); Phosphatidate cytidylyltransferase 2 (Cds2, Q99L43); Phosphatidate cytidylyltransferase 2 (Cds2, Q6NSU1); CDP-diacylglycerol--glycerol-3-phosphate 3-phosphatidyltransferase, mitochondrial (Pgs1, Q8BHF7); CDP-diacylglycerol--glycerol-3-phosphate 3-phosphatidyltransferase, mitochondrial (Pgs1, Q8R4R7); Phosphatidylglycerophosphatase and protein-tyrosine phosphatase 1 (Ptpmt1, Q66GT5); Phosphatidylglycerophosphatase and protein-tyrosine phosphatase 1 (Ptpmt1, Q9D622); Glycerol-3-phosphate acyltransferase; Cardiolipin synthase

Genes in the diagram:
Gpam, Crls1

Metabolites:
Coenzyme A; Cytidine monophosphate; Cytidine triphosphate; Dihydroxyacetone phosphate; Eicosapentaenoyl-CoA; Glycerol 3-phosphate; Hydrogen Ion; LysoPA(20:5(5Z,8Z,11Z,14Z,17Z)/0:0); NAD; NADH; PA(20:5(5Z,8Z,11Z,14Z,17Z)/18:4(6Z,9Z,12Z,15Z)); PG(16:0/16:0); Phosphate; Pyrophosphate; Stearidonoyl-CoA; Water

Reactions among these elements:
1. Dihydroxyacetone phosphate + NADH => Glycerol 3-phosphate + NAD; catalysed by Glycerol-3-phosphate dehydrogenase [NAD(+)], cytoplasmic (Gpd1)
2. Eicosapentaenoyl-CoA + Glycerol 3-phosphate => Coenzyme A + LysoPA(20:5(5Z,8Z,11Z,14Z,17Z)/0:0); catalysed by Glycerol-3-phosphate acyltransferase (Gpam)